# Chorismate Biosynthesis (SMP0403385)

Organism: Campylobacter curvus 525.92
Category: Metabolite Pathway / Metabolic
Propagated by homology from SMP0000836

## Description
Chorismate is an intermediate in tyrosine, phenylalanine and tryptophan synthesis and a precursor for folic acid, ubiquinone, enterochelin and menaquinone. Three enzymes catalyze the first step in chorismate biosynthesis. Synthesis may be reduced by feedback inhibition of tyrosine, phenylalanine and tryptophan to the enzymes. The biosynthesis of chorismate starts with D-Erythrose-4-phosphate getting transformed into 3-deoxy-D-arabino-heptulosonate-7-phosphate through a phospho-2-dehydro-3-deoxyheptonate aldolase. This is followed by a 3-dehydroquinate synthase converting the 3-deoxy-D-arabino-heptulosonate-7-phosphate into a 3-dehydroquinate which in turn is conveted to 3-dehydroshikimate through a 3-dehydroquinate dehydratase. At this point 3-dehydroshikimate can be turned into Shikimic acid through 2 different reactions involving Quinate/shikimate dehydrogenase and shikimate dehydrogenase 2. Shikimic acid is phosphorylated by Shikimate kinase 2 into shikimate 3-phosphate. Shikimate 3- phophate and a phosphoenolpyruvic acid are then joined through a 3-phosphoshikimate 1-carboxyvinyltransferase to produce a 5-enoylpyruvyl-shikimate 3-phosphate while releasing a phosphate. This in turn produces our final product Chorismate through a chorismate synthase.